# Methane metabolism - Actinomyces sp. 432
KEGG pathway actz00680
Organism: Actinomyces sp. 432 (Prokaryotes > Bacteria > Actinomycetota > Actinomyces)
Projected from a reference pathway through KEGG orthologs, so not all of it need apply to this organism.
Class: Metabolism > Energy metabolism

Methane is metabolized principally by methanotrophs and methanogens in the global carbon cycle. Methanotrophs consume methane as the only source of carbon, while methanogens produce methane as a metabolic byproduct. Methylotrophs, which are microorganisms that can obtain energy for growth by oxidizing one-carbon compounds, such as methanol and methane, are situated between methanotrophs and methanogens. Methanogens can obtain energy for growth by converting a limited number of substrates to methane under anaerobic conditions. Three types of methanogenic pathways are known: CO2 to methane, methanol to methane, and acetate to methane. Methanogens use 2-mercaptoethanesulfonate (CoM; coenzyme M) as the terminal methyl carrier in methanogenesis and have four enzymes for CoM biosynthesis. Coenzyme B-Coenzyme M heterodisulfide reductase (Hdr), requiring for the final reaction steps of methanogenic pathway, is divided into two types: cytoplasmic HdrABC in most methanogens and membrane-bound HdrED in Methanosarcina species. In methanotrophs and methyltrophs methane is oxidized to form formaldehyde, which is at the diverging point for further oxidation to CO2 for energy source and assimilation for biosynthesis. There are three pathways that convert formaldehyde to C2 or C3 compounds: serine pathway, ribulose monophosphate pathway, and xylulose monophosphate pathway. The first two pathways are found in prokaryotes and the third is found in yeast. As a special case of methylotrophs, various amines can be used as carbon sources in trimethylamine metabolism.

[Serine biosynthesis, glycerate-3P => serine (module M00020, complete in this genome)]
(1) 3-Phospho-D-glycerate => 3-Phosphonooxypyruvate. 3-Phospho-D-glycerate + NAD+ <=> 3-Phosphonooxypyruvate + NADH + H+ (R01513, EC 1.1.1.95). Catalysed by D-3-phosphoglycerate dehydrogenase / 2-oxoglutarate reductase: CWT12_13090.
(2) 3-Phosphonooxypyruvate => O-Phospho-L-serine. O-Phospho-L-serine + 2-Oxoglutarate <=> 3-Phosphonooxypyruvate + L-Glutamate (R04173, EC 2.6.1.52). Catalysed by phosphoserine aminotransferase: CWT12_13095.
(3) O-Phospho-L-serine => L-Serine. O-Phospho-L-serine + H2O <=> L-Serine + Orthophosphate (R00582, EC 3.1.3.3). Catalysed by phosphoserine phosphatase: serB (CWT12_06975).

[Formaldehyde assimilation, ribulose monophosphate pathway (module M00345, partly present)]
(1) D-Ribulose 5-phosphate + Formaldehyde => D-arabino-Hex-3-ulose 6-phosphate. Reaction R05338. No gene is listed for this step.
(2) D-arabino-Hex-3-ulose 6-phosphate => D-Fructose 6-phosphate. Reaction R05339. No gene is listed for this step.
(3) D-Fructose 6-phosphate => D-Fructose 1,6-bisphosphate. ATP + D-Fructose 6-phosphate <=> ADP + D-Fructose 1,6-bisphosphate (R00756, EC 2.7.1.11). Catalysed by 6-phosphofructokinase 1: CWT12_04350; ATP-dependent phosphofructokinase / diphosphate-dependent phosphofructokinase: CWT12_05585.
(4) D-Fructose 1,6-bisphosphate <=> D-Glyceraldehyde 3-phosphate. D-Fructose 1,6-bisphosphate <=> Glycerone phosphate + D-Glyceraldehyde 3-phosphate (R01068, EC 4.1.2.13). Catalysed by fructose-bisphosphate aldolase, class I: CWT12_00545; fructose-bisphosphate aldolase, class II: CWT12_02185, CWT12_11805.

[Further reactions]
  Glycine => L-Serine. 5,10-Methylenetetrahydrofolate + Glycine + H2O <=> Tetrahydrofolate + L-Serine (R00945, EC 2.1.2.1). Catalysed by glycine hydroxymethyltransferase: CWT12_03225.
  2-Phospho-D-glycerate <=> Phosphoenolpyruvate. 2-Phospho-D-glycerate <=> Phosphoenolpyruvate + H2O (R00658, EC 4.2.1.11). Catalysed by enolase 1/2/3: CWT12_02585.
  Oxaloacetate => (S)-Malate. (S)-Malate + NAD+ <=> Oxaloacetate + NADH + H+ (R00342, EC 1.1.1.37). Catalysed by malate dehydrogenase: CWT12_04375.
  Acetate <=> Acetyl phosphate. ATP + Acetate <=> ADP + Acetyl phosphate (R00315, EC 2.7.2.1). Catalysed by acetate kinase: CWT12_10085.
  Acetyl phosphate <=> Acetyl-CoA. Acetyl-CoA + Orthophosphate <=> CoA + Acetyl phosphate (R00230, EC 2.3.1.8). Catalysed by phosphate acetyltransferase: CWT12_10080.
  (2R)-3-Sulfolactate => 3-Sulfopyruvate. (2R)-3-Sulfolactate + NAD+ <=> 3-Sulfopyruvate + NADH + H+ (R07136, EC 1.1.1.37). Catalysed by malate dehydrogenase: CWT12_04375.
  L-Serine => 5,10-Methylenetetrahydromethanopterin. L-Serine + 5,6,7,8-Tetrahydromethanopterin <=> 5,10-Methylenetetrahydromethanopterin + Glycine + H2O (R09099, EC 2.1.2.1). Catalysed by glycine hydroxymethyltransferase: CWT12_03225.
  2-Phospho-D-glycerate <=> 3-Phospho-D-glycerate (R01518, EC 5.4.2.11). Catalysed by 2,3-bisphosphoglycerate-dependent phosphoglycerate mutase: gpmA (CWT12_01865).
  Acetyl-CoA => Pyruvate. 2 Reduced ferredoxin + Acetyl-CoA + CO2 + 2 H+ <=> 2 Oxidized ferredoxin + Pyruvate + CoA (R01196, EC 1.2.7.1). Catalysed by pyruvate ferredoxin oxidoreductase alpha subunit: porA (CWT12_04930); pyruvate ferredoxin oxidoreductase beta subunit: CWT12_04935; pyruvate ferredoxin oxidoreductase gamma subunit: CWT12_04925.
  Coenzyme F420 => Reduced coenzyme F420. Coenzyme F420 + Hydrogen <=> Reduced coenzyme F420 (R03025, EC 1.12.98.1). Catalysed by coenzyme F420 hydrogenase subunit beta: CWT12_02570.

[Compounds on the reference map, across all species]
CO2; Pyruvate; Acetyl-CoA; Acetate; Oxaloacetate; Glycine; Glyoxylate; Formate; L-Serine; Formaldehyde; Phosphoenolpyruvate; L-Tyrosine; D-Fructose 6-phosphate; Tetrahydrofolate; Glycerone phosphate; D-Glyceraldehyde 3-phosphate; Methanol; 5,10-Methylenetetrahydrofolate; (S)-Malate; Hydroxypyruvate; Glycerone; 3-Phospho-D-glycerate; D-Ribulose 5-phosphate; Methylamine; Acetyl phosphate; D-Xylulose 5-phosphate; CO; D-Glycerate; 2-Oxoadipate; D-Fructose 1,6-bisphosphate; Tyramine; Dimethylamine; Trimethylamine; Sulfoacetaldehyde; 2-Phospho-D-glycerate; Methanofuran; Coenzyme F420; Formylmethanofuran; O-Phospho-L-serine; S-Formylglutathione; N-Methyl-L-glutamate; Reduced coenzyme F420; Trimethylamine N-oxide; 5,6,7,8-Tetrahydromethanopterin; 5-Formyl-5,6,7,8-tetrahydromethanopterin; Methane; 3-Phosphonooxypyruvate; Coenzyme M; 2-(Methylthio)ethanesulfonate; 5,10-Methenyltetrahydromethanopterin; L-Malyl-CoA; 5,10-Methylenetetrahydromethanopterin; 5-Methyl-5,6,7,8-tetrahydromethanopterin; Coenzyme B; 5-Amino-6-(1-D-ribitylamino)uracil; Coenzyme M 7-mercaptoheptanoylthreonine-phosphate heterodisulfide; 3-Sulfopyruvate; D-arabino-Hex-3-ulose 6-phosphate; (2R)-O-Phospho-3-sulfolactate; (2R)-3-Sulfolactate; S-(Hydroxymethyl)glutathione; (R)-(Homo)2-citrate; 2-Oxopimelate; 2-Oxosuberate; 7-Oxoheptanoic acid; 7-Mercaptoheptanoic acid; 7-Mercaptoheptanoylthreonine; (-)-threo-Iso(homo)2-citrate; (R)-(Homo)3-citrate; (-)-threo-Iso(homo)3-citrate; 5-Methyl-H4SPT; Tetrahydrosarcinapterin; Coenzyme F420-3; Coenzyme F420-1; Coenzyme F420-0; 7,8-Didemethyl-8-hydroxy-5-deazariboflavin; (2S)-Lactyl-2-diphospho-5'-guanosine; (2S)-2-Phospholactate; cis-(Homo)2-aconitate; cis-(Homo)3-aconitate; gamma-Glutamyltyramine; (5-Formylfuran-3-yl)methyl phosphate; [5-(Aminomethyl)furan-3-yl]methyl phosphate; [5-(Aminomethyl)furan-3-yl]methyl diphosphate; (4-{4-[2-(gamma-L-Glutamylamino)ethyl]phenoxymethyl}furan-2-yl)methanamine; 5-Amino-5-(4-hydroxybenzyl)-6-(D-ribitylimino)-5,6-dihydrouracil; Dehydro coenzyme F420-0; Enolpyruvoyl-2-diphospho-5'-guanosine

[Modules complete in this genome]
  Serine biosynthesis, glycerate-3P => serine (M00020)

[Related pathways]
  Glycolysis / Gluconeogenesis; Pentose phosphate pathway; Glycine, serine and threonine metabolism; Lysine biosynthesis; Glyoxylate and dicarboxylate metabolism; Other carbon fixation pathways; Riboflavin metabolism; Folate biosynthesis; Nitrogen metabolism; Sulfur metabolism
